657318.4 (emmamglass/Bacterial_Pathogens_GENRE_Database): Alanine, aspartate and glutamate metabolism
Organism: Agathobacter rectalis DSM 17629
14 reactions and 22 genes.
The model file names no subsystems; reactions are grouped by the subsystem or pathway that their identifiers have in BiGG, VMH, KEGG or MetaCyc, so a group may be only a fragment of its pathway.
The model names genes by KEGG entries, such as ert:EUR_18430. These are probably homologs, not this organism's own genes.

- 2 H2O + NAD + 1-Pyrroline-5-carboxylate <-> NADH + L-Glutamate + H+ in the cytosol. 1-Pyrroline-5-Carboxylate Dehydrogenase (EC 1.5.1.12), no gene assigned.
- NADP + 2 L-Glutamate <-> NADPH + 2-Oxoglutarate + L-Glutamine + H+ in the cytosol. GOGAT (EC 1.4.1.13), encoded by ert:EUR_18430 or bbay:A4V04_07485 or ert:EUR_18420 or ert:EUR_14120 or phx:KGNDJEFE_01414.
- H2O + NADP + L-Glutamate <-> NH3 + NADPH + 2-Oxoglutarate + H+ in the cytosol. Glutamate Dehydrogenase 2 (EC 1.4.1.3, 1.4.1.4), encoded by ert:EUR_18430 or bbay:A4V04_07485 or ert:EUR_18420 or ert:EUR_14120 or ert:EUR_06210 or phx:KGNDJEFE_01414.
- 2-Oxoglutarate + L-Alanine <-> Pyruvate + L-Glutamate in the cytosol. ALT (EC 2.6.1.2), encoded by lrn:CMV25_06685 or ere:EUBREC_1366.
- ATP + NH3 + L-Glutamate -> ADP + Phosphate + L-Glutamine + H+ in the cytosol. Glutamate-Ammonia Ligase (EC 6.3.1.2), encoded by ert:EUR_03220 or ert:EUR_26000.
- H2O + L-Glutamine -> NH3 + L-Glutamate in the cytosol. GLUN (EC 3.5.1.2, 3.5.1.38, 6.3.5.4), encoded by ert:EUR_03500 or hht:F506_08165 or ert:EUR_03490 or haxi:HAALTHF_04080n.
- L-Glutamine + D-fructose-6-phosphate <-> L-Glutamate + D-Glucosamine phosphate in the cytosol. Glucosamine--Fructose-6-Phosphate Aminotransferase (Isomerizing) (EC 2.6.1.16), encoded by ert:EUR_03570.
- 2-Oxoglutarate + L-Aspartate <-> L-Glutamate + Oxaloacetate in the cytosol. 2-oxoglutarate-glutamate aminotransferase (EC 2.6.1.1), encoded by ert:EUR_01980.
- H2O + ATP + L-Aspartate + L-Glutamine -> PPi + AMP + L-Glutamate + 2 H+ + L-Asparagine in the cytosol. AS (EC 6.3.5.4), encoded by ert:EUR_30780.
- H2O + L-Asparagine -> NH3 + L-Aspartate in the cytosol. ASNN (EC 3.5.1.1, 3.5.1.38), encoded by frc:KX01_641 or hht:F506_08165.
- ATP + L-Aspartate + Citrulline -> L-Argininosuccinate + PPi + AMP + 2 H+ in the cytosol. ARGSS (EC 6.3.4.5), encoded by ere:EUBREC_1607.
- L-Argininosuccinate <-> L-Arginine + Fumarate in the cytosol. 2-(Nomega-L-arginino)succinate arginine-lyase (fumarate-forming) (EC 4.3.2.1), encoded by ert:EUR_17320.
- H2O + O2 + L-Aspartate -> NH3 + H2O2 + Oxaloacetate in the cytosol. L-ASPARTATE-OXIDASE-RXN (EC 1.4.3.16, 1.4.3.2), encoded by ert:EUR_20650.
- ATP + NH3 + L-Aspartate -> PPi + AMP + 2 H+ + L-Asparagine in the cytosol. L-Aspartate:ammonia ligase (AMP-forming) (EC 6.3.1.1, 6.3.5.4), encoded by ert:EUR_23140.